YK0001 (franciscozorrilla/melanie_screen_GEMs): Transport, Outer Membrane
Organism: an organism or community that the file does not name
9 reactions and 2 genes.
The model file names no subsystems; reactions are grouped by the subsystem or pathway that their identifiers have in BiGG, VMH, KEGG or MetaCyc, so a group may be only a fragment of its pathway.

reaction | equation | compartment | EC | gene rule | PMID
1,4-alpha-D-glucan transport via diffusion (extracellular to periplasm) irreversible | 1,4-alpha-D-glucan [extracellular space] → 1,4-alpha-D-glucan [periplasm] | several | 2.4.1.161 | - | -
Ketogluconate transport via diffusion  extracellular to periplasm | 2-Dehydro-D-gluconate [extracellular space] ⇌ 2-Dehydro-D-gluconate [periplasm] | several | - | - | -
3,4DHBZt2 | 3,4-Dihydroxybenzoate [extracellular space] ⇌ 3,4-Dihydroxybenzoate [periplasm] | several | - | - | -
Arsenate transporter (extracellular to periplasm) | Arsenate [extracellular space] ⇌ Arsenate [periplasm] | several | - | - | -
Fe-enterobactin transport via ton system (extracellular) | Fe-enterobactin [extracellular space] + H+ [periplasm] → H+ [cytosol] + Fe-enterobactin [periplasm] | several | - | - | -
Bicarbonate transport via diffusion (extracellular to periplasm) | Bicarbonate [extracellular space] ⇌ Bicarbonate [periplasm] | several | - | - | -
4-hydroxyphenylacetate transport via diffusion (extracellular to periplasm) | 4-Hydroxyphenylacetate [extracellular space] ⇌ 4-Hydroxyphenylacetate [periplasm] | several | - | NZ_CP059048_1_218 | -
Protoheme transport irreversible out via diffusion (periplasm to extracellular) | Protoheme [periplasm] → Protoheme [extracellular space] | several | - | - | -
Salmochelin S4 Fe III transport via ton system extracellular | H+ [periplasm] + Salmochelin-S4-Fe-III [extracellular space] → H+ [cytosol] + Salmochelin-S4-Fe-III [periplasm] | several | - | NZ_CP059048_1_499 | -